Transport, Outer Membrane Porin in an organism or community that the file does not name
Subsystem of GCF_022693425.1 (pascalaldo/bigg_models_data), a genome-scale metabolic model of an organism or community that the file does not name. It holds 27 reactions and 2 genes.
The model file names no subsystems; reactions are grouped by the subsystem or pathway that their identifiers have in BiGG, VMH, KEGG or MetaCyc, so a group may be only a fragment of its pathway.

reaction | equation | compartment | EC | gene rule | PMID
CO2tex: CO2 transport via diffusion (extracellular to periplasm) | CO2 [extracellular space] <-> CO2 [periplasm] | several | - | none (spontaneous) | -
FE2tex: Iron (II) transport via diffusion (extracellular to periplasm) | Fe2+ [extracellular space] <-> Fe2+ [periplasm] | several | - | CLOINNGCF_022693425_02565 | -
H2Otex: H2O transport via diffusion (extracellular to periplasm) | H2O [extracellular space] <-> H2O [periplasm] | several | - | none (spontaneous) | -
MEOHtex: Methanol transport via diffusion (extracellular to periplasm) | Methanol [extracellular space] <-> Methanol [periplasm] | several | - | none (spontaneous) | -
MG2tex: Magnesium (Mg+2) transport via diffusion (extracellular to periplasm) | Magnesium [extracellular space] <-> Magnesium [periplasm] | several | - | CLOINNGCF_022693425_15430 | -
NH4tex: Ammonia transport via diffusion (extracellular to periplasm) | Ammonium [extracellular space] <-> Ammonium [periplasm] | several | - | none (spontaneous) | -
O2tex: Oxygen transport via diffusion (extracellular to periplasm) | O2 [extracellular space] <-> O2 [periplasm] | several | - | none (spontaneous) | -
Boundary reactions, extracellular space, both ways: Adenine; 2-Aminoethylphosphonate; N-Acetyl-D-glucosamine(anhydrous)N-Acetylmuramic acid; Cadmium; D-Fructose; D Galactosamine C6H13NO5; Beta D-Galactose; Hydrogen; Hypoxanthine; Potassium; L-alanine-L-glutamate; 2(alpha-D-Mannosyl)-D-glycerate; D-Mannitol; L-Prolinylglycine; Putrescine; Selenate; Succinate; Trehalose; Urea; Zinc.

Genes: CLOINNGCF_022693425_02565, CLOINNGCF_022693425_15430